One subsystem of SRR9275336.asm1 (Gibbons-Lab/2021_microbiome_course_data), a genome-scale metabolic model of an organism or community that the file does not name: 6 reactions and 4 genes.
The model file names no subsystems; reactions are grouped by the subsystem or pathway that their identifiers have in BiGG, VMH, KEGG or MetaCyc, so a group may be only a fragment of its pathway.

1. DCTP deaminase, EC 3.5.4.13
   CTP + H2O + H+ => Ammonium + UTP  (cytosol)
   Genes: k141_75_42
   Rhea 30335, 30336; KEGG R00568; MetaNetX MNXR97202

2. RNTR4_2
   Reduced FMN + UTP => DUTP + FMN C17H19N4O9P + H2O  (cytosol)
   Genes: k141_95_194

3. Dihydropyrimidinase, EC 3.5.2.2
   5,6-dihydrouracil + H2O => N-Carbamoyl-beta-alanine + H+  (cytosol)
   Rhea 16121, 16122; KEGG R02269; MetaNetX MNXR97432

4. Beta-ureidopropionase, EC 3.5.1.6
   N-Carbamoyl-beta-alanine + H2O + 2 H+ => Beta-Alanine + CO2 + Ammonium  (cytosol)
   Genes: k141_82_70
   Rhea 11184, 11185; KEGG R00905; MetaNetX MNXR96347

5. Pyruvate kinase(5), EC 2.7.1.40
   H+ + IDP + Phosphoenolpyruvate => ITP + Pyruvate  (cytosol)
   Genes: k141_66_182
   KEGG R00724; MetaNetX MNXR103374

6. RNTR3_2
   CTP + Reduced FMN => DCTP + FMN C17H19N4O9P + H2O  (cytosol)
   Genes: k141_95_194

Genes: k141_82_70, k141_75_42, k141_66_182, k141_95_194

Subsystem: Pyrimidine metabolism